Exchange and demand reactions in Kocuria flava
Subsystem of KBase model GCF_001482365.1, a genome-scale metabolic model of Kocuria flava. It holds 99 reactions.

Boundary reactions, extracellular space, leaves the system: Gly-Gln; L-Serine; Amylotriose; BET; Gly-Cys; Cytosine; D-Mannitol; L-methionine R-oxide; Sulfoacetate; hexanesulfonate; Gly-Met; Taurine; Maltohexaose; L-Cysteate; gly-asp-L; N-Acetyl-D-glucosamine; Gly-Phe; Thyminose; Glycerol-3-phosphate; Isethionate; Thiamin; D-Methionine; Sorbitol; Hg2+; Sucrose; Maltose; Nitrite; MOPS; Ala-His; Uracil; Ursin; Cys-Gly; L-Malate; L-Glutamine; Ala-Gln; Cd2+; BIOT; L-alanylglycine; Ala-Leu; L-Methionine S-oxide; L-Glutamate; GLUM; Pb; L-Methionine; Allantoin; CO2; Gly-Tyr; ala-L-asp-L; Gly-Leu; methanesulfonate; ala-L-glu-L; L-Lysine; Nitrate; gly-glu-L; met-L-ala-L; 4-Hydroxy-benzylalcohol; D-Ribose; gly-pro-L; Glycerol; PPi; TRHL; L-Inositol; L-Proline; ethanesulfonate; Glycine; Salicin; Dulcose; D-Mannose; L-Lactate; XAN; 2-Oxoglutarate; HYXN; butanesulfonate; Choline; Urea; ala-L-Thr-L; Formate; gly-asn-L; D-Fructose.

Boundary reactions, extracellular space, both ways: Ni2+; Ca2+; O2; H+; Sulfate; Mn2+; Cl-; fe3; K+; Co2+; Phosphate; Cu2+; Zn2+; Mg; D-Glucose; NH3; Na+; H2O.

Boundary reactions, cytosol, leaves the system: Biomass; glycogen(n-1).